MLST in Klebsiella pneumoniae subsp. pneumoniae MGH 78578
Subsystem of Klebsiella_pneumoniae_MGH_78578_SEED_model (yw595/SEED), a genome-scale metabolic model of Klebsiella pneumoniae subsp. pneumoniae MGH 78578. It holds 5 reactions and 12 genes.

1. Acetyl-CoA:acetyl-CoA C-acetyltransferase, EC 2.3.1.9
   Acetyl-CoA + Butyryl-CoA <-> CoA + 3-Oxohexanoyl-CoA  (cytosol)
   Genes: (peg.1481) or (peg.1711) or (peg.2069) or (peg.2735) or (peg.3272) or (peg.4372)

2. Acetyl-CoA:orthophosphate acetyltransferase, EC 2.3.1.8
   Phosphate + Acetyl-CoA + H+ <-> CoA + Acetylphosphate  (cytosol)
   Genes: peg.2697

3. ATP:(d)GMP phosphotransferase, EC 2.7.4.8
   ATP + dGMP <-> ADP + dGDP  (cytosol)
   Genes: (peg.4036) or (peg.4511)

4. ATP:(d)GMP phosphotransferase, EC 2.7.4.8
   ATP + GMP <-> ADP + GDP  (cytosol)
   Genes: (peg.4036) or (peg.4511)

5. D-Glyceraldehyde-3-phosphate ketol-isomerase, EC 5.3.1.1
   Glyceraldehyde3-phosphate <-> Glycerone-phosphate  (cytosol)
   Genes: (peg.1137) or (peg.4045) or (peg.4691)